Glycine, serine, alanine, and threonine metabolism in Streptococcus pneumoniae GA47562
Subsystem of AGORA2 Streptococcus pneumoniae GA47562, a genome-scale metabolic model of Streptococcus pneumoniae GA47562, version 2.01. It holds 12 reactions and 10 genes.

- L-aspartate + ATP => 4-Phospho-L-aspartate + ADP in the cytosol. aspartate kinase, irreversible, encoded by 760841.3.374.peg.
- L-Aspartate 4-semialdehyde + NADP+ + phosphate <=> 4-Phospho-L-aspartate + H+ + NADPH in the cytosol. aspartate-semialdehyde dehydrogenase (EC 1.2.1.11), encoded by 760841.3.1204_2.peg.
- Choline sulfate + H2O => Choline + H+ + sulfate in the cytosol. Choline sulfate sulfohydrolase (EC 3.1.6.6), encoded by CN18_RS11185.
- L-homoserine + NAD+ <=> L-Aspartate 4-semialdehyde + H+ + NADH in the cytosol. homoserine dehydrogenase (NADH) (EC 1.1.1.3), encoded by 760841.3.681.peg.
- L-homoserine + NADP+ <=> L-Aspartate 4-semialdehyde + H+ + NADPH in the cytosol. homoserine dehydrogenase (NADPH) (EC 1.1.1.3), encoded by 760841.3.681.peg.
- ATP + L-homoserine => ADP + H+ + O-phosphonato-L-homoserine(2-) in the cytosol. homoserine kinase (EC 2.7.1.39), encoded by 760841.3.682_6.peg.
- H2O + O-phosphonato-L-homoserine(2-) => phosphate + L-threonine in the cytosol. Threonine Synthase (EC 4.2.3.1), encoded by 760841.3.1950.peg.
- L-threonine => 2-Oxobutanoate + Ammonium in the cytosol. L-Threonine Deaminase (EC 4.3.1.19), encoded by 760841.3.408_1.peg.
- 3-Phospho-D-glycerate + NAD+ <=> 3-phosphonatooxypyruvate(3-) + H+ + NADH in the cytosol. 3-Phospho-D-glycerateNAD+ 2-oxidoreductase (EC 1.1.1.95), no gene assigned.
- 3-phosphonatooxypyruvate(3-) + L-glutamate => 2-Oxoglutarate + O-Phospho-L-serine in the cytosol. Phosphoserine Transaminase (EC 2.6.1.52), no gene assigned.
- H2O + O-Phospho-L-serine => phosphate + L-serine in the cytosol. Phosphoserine Phosphatase (L-Serine) (EC 3.1.3.3), encoded by 760841.3.1315_4.peg or 760841.3.1316_4.peg.
- L-serine + 5,6,7,8-Tetrahydrofolate <=> Glycine + H2O + 5,10-Methylenetetrahydrofolate in the cytosol. Glycine Hydroxymethyltransferase, Reversible (EC 2.1.2.1), encoded by 760841.3.1214.peg.

Genes: 760841.3.1204_2.peg, 760841.3.374.peg, CN18_RS11185, 760841.3.1214.peg, 760841.3.681.peg, 760841.3.682_6.peg, 760841.3.1315_4.peg, 760841.3.1316_4.peg, 760841.3.408_1.peg, 760841.3.1950.peg